HOP92 (SysBioChalmers/EnzymeConstrained_humanModels): Transport reactions (part 2 of 9)
Organism: Homo sapiens
1777 reactions and 349 genes.

155. HMR_5606
   alanine [extracellular] + Na+ [extracellular] + tryptophan [cytosol] -> alanine [cytosol] + Na+ [cytosol] + tryptophan [extracellular]
   Genes: SLC7A6 or SLC7A5
   Evidence: PMID 14770309, 14770310

156. HMR_5663
   alanine [cytosol] + Na+ [extracellular] + tryptophan [extracellular] -> alanine [extracellular] + Na+ [cytosol] + tryptophan [cytosol]
   Genes: SLC7A6 or SLC7A5
   Evidence: PMID 14770309, 14770310

157. HMR_5607
   alanine [extracellular] + Na+ [extracellular] + phenylalanine [cytosol] -> alanine [cytosol] + Na+ [cytosol] + phenylalanine [extracellular]
   Genes: SLC7A6 or SLC7A5
   Evidence: PMID 14770309, 14770310

158. HMR_5678
   alanine [cytosol] + Na+ [extracellular] + phenylalanine [extracellular] -> alanine [extracellular] + Na+ [cytosol] + phenylalanine [cytosol]
   Genes: SLC7A6
   Evidence: PMID 14770309, 14770310

159. HMR_5608
   alanine [extracellular] + Na+ [extracellular] + tyrosine [cytosol] -> alanine [cytosol] + Na+ [cytosol] + tyrosine [extracellular]
   Genes: SLC7A6 or SLC7A5
   Evidence: PMID 14770309, 14770310

160. HMR_5693
   alanine [cytosol] + Na+ [extracellular] + tyrosine [extracellular] -> alanine [extracellular] + Na+ [cytosol] + tyrosine [cytosol]
   Genes: SLC7A6
   Evidence: PMID 14770309, 14770310

161. HMR_5609
   alanine [extracellular] + cysteine [cytosol] + Na+ [extracellular] -> alanine [cytosol] + cysteine [extracellular] + Na+ [cytosol]
   Genes: SLC7A6 or SLC1A5 or SLC1A4
   Evidence: PMID 14770309, 14770310

162. HMR_5708
   alanine [cytosol] + cysteine [extracellular] + Na+ [extracellular] -> alanine [extracellular] + cysteine [cytosol] + Na+ [cytosol]
   Genes: SLC7A6 or SLC1A5 or SLC1A4
   Evidence: PMID 14770309, 14770310

163. HMR_5610
   alanine [extracellular] + leucine [cytosol] + Na+ [extracellular] -> alanine [cytosol] + leucine [extracellular] + Na+ [cytosol]
   Genes: SLC7A6 or SLC7A5
   Evidence: PMID 14770309, 14770310

164. HMR_5723
   alanine [cytosol] + leucine [extracellular] + Na+ [extracellular] -> alanine [extracellular] + leucine [cytosol] + Na+ [cytosol]
   Genes: SLC7A6
   Evidence: PMID 14770309, 14770310

165. HMR_5611
   alanine [extracellular] + Na+ [extracellular] + proline [cytosol] -> alanine [cytosol] + Na+ [cytosol] + proline [extracellular]
   Genes: SLC7A6 or SLC7A5
   Evidence: PMID 14770309, 14770310

166. HMR_5738
   alanine [cytosol] + Na+ [extracellular] + proline [extracellular] -> alanine [extracellular] + Na+ [cytosol] + proline [cytosol]
   Genes: SLC7A6
   Evidence: PMID 14770309, 14770310

167. HMR_5612
   alanine [extracellular] + asparagine [cytosol] + Na+ [extracellular] -> alanine [cytosol] + asparagine [extracellular] + Na+ [cytosol]
   Genes: SLC7A6 or SLC1A5
   Evidence: PMID 14770309, 14770310

168. HMR_5753
   alanine [cytosol] + asparagine [extracellular] + Na+ [extracellular] -> alanine [extracellular] + asparagine [cytosol] + Na+ [cytosol]
   Genes: SLC7A6 or SLC1A5
   Evidence: PMID 14770309, 14770310

169. HMR_5613
   alanine [extracellular] + Na+ [extracellular] + valine [cytosol] -> alanine [cytosol] + Na+ [cytosol] + valine [extracellular]
   Genes: SLC7A6 or SLC7A5
   Evidence: PMID 14770309, 14770310

170. HMR_5768
   alanine [cytosol] + Na+ [extracellular] + valine [extracellular] -> alanine [extracellular] + Na+ [cytosol] + valine [cytosol]
   Genes: SLC7A6
   Evidence: PMID 14770309, 14770310

171. HMR_5614
   alanine [extracellular] + Na+ [extracellular] + threonine [cytosol] -> alanine [cytosol] + Na+ [cytosol] + threonine [extracellular]
   Genes: SLC7A6 or SLC1A5 or SLC1A4
   Evidence: PMID 14770309, 14770310

172. HMR_5783
   alanine [cytosol] + Na+ [extracellular] + threonine [extracellular] -> alanine [extracellular] + Na+ [cytosol] + threonine [cytosol]
   Genes: SLC7A6 or SLC1A5 or SLC1A4
   Evidence: PMID 14770309, 14770310

173. HMR_5615
   alanine [extracellular] + homoserine [cytosol] + Na+ [extracellular] -> alanine [cytosol] + homoserine [extracellular] + Na+ [cytosol]
   Genes: SLC7A6 or SLC7A5
   Evidence: PMID 14770309, 14770310

174. HMR_5798
   alanine [cytosol] + homoserine [extracellular] + Na+ [extracellular] -> alanine [extracellular] + homoserine [cytosol] + Na+ [cytosol]
   Genes: SLC7A6
   Evidence: PMID 14770309, 14770310

175. HMR_5616
   alanine [extracellular] + isoleucine [cytosol] + Na+ [extracellular] -> alanine [cytosol] + isoleucine [extracellular] + Na+ [cytosol]
   Genes: SLC7A6 or SLC7A5
   Evidence: PMID 14770309, 14770310

176. HMR_5813
   alanine [cytosol] + isoleucine [extracellular] + Na+ [extracellular] -> alanine [extracellular] + isoleucine [cytosol] + Na+ [cytosol]
   Genes: SLC7A6
   Evidence: PMID 14770309, 14770310

177. HMR_5832
   alanine [extracellular] + lysine [cytosol] + Na+ [extracellular] -> alanine [cytosol] + lysine [extracellular] + Na+ [cytosol]
   Genes: SLC7A6
   Evidence: PMID 14770309, 14770310

178. HMR_5113
   alanine [cytosol] -> alanine [mitochondria]
   Genes: SFXN1
   Evidence: PMID 30442778

179. L-Alanine Reversible Transport via Proton Symport, Lysosomal
   alanine [lysosome] + H+ [lysosome] <-> alanine [cytosol] + H+ [cytosol]
   Genes: SLC36A1
   Evidence: PMID 11390972, 11959859

180. Hydrolysis of Alanylalanine
   H2O + D-Alanyl-D-Alanine <-> 2 alanine  (cytosol)
   Genes: CNDP2
   Evidence: PMID 6993048, 4919261, 20178671, 12473676

181. HMR_5071
   lysine [extracellular] -> lysine [cytosol]
   Genes: SLC7A2 or SLC38A4 or SLC7A1
   Evidence: PMID 17466261, 7718542, 10049700, 10072483, 10391915, 10574970, 11004451, 11311135, 11389679, 11557028, 11564694, 11742812, 11827462, 12117417, 12824232, 14574404, 14770310, 7690540, 9751058, 9759917, 12883891, 16288981, 1904693, 4424190, 6432599, 9868191, 15465786, 16082501

182. HMR_5578
   arginine [cytosol] + lysine [extracellular] <-> arginine [extracellular] + lysine [cytosol]
   Genes: SLC7A6 or SLC7A5 or SLC3A2
   Evidence: PMID 14770309, 14770310

183. HMR_5068
   arginine [extracellular] -> arginine [cytosol]
   Genes: SLC7A2 or SLC38A4 or SLC7A1
   Evidence: PMID 17466261, 7718542, 10049700, 10072483, 10391915, 10574970, 11004451, 11311135, 11389679, 11557028, 11564694, 11742812, 11827462, 12117417, 12824232, 14574404, 14770310, 7690540, 9751058, 9759917, 12883891, 16288981, 1904693, 4424190, 6432599, 9868191, 15465786, 16082501

184. HMR_5582
   arginine [cytosol] + ornithine [extracellular] <-> arginine [extracellular] + ornithine [cytosol]
   Genes: SLC7A6 or SLC7A5
   Evidence: PMID 14770309, 14770310

185. HMR_5583
   arginine [cytosol] + histidine [extracellular] <-> arginine [extracellular] + histidine [cytosol]
   Genes: SLC7A6 or SLC7A5
   Evidence: PMID 14770309, 14770310

186. HMR_5584
   arginine [cytosol] + citrulline [extracellular] <-> arginine [extracellular] + citrulline [cytosol]
   Genes: SLC7A6 or SLC7A5
   Evidence: PMID 14770309, 14770310

187. HMR_9592
   arginine [extracellular] + chloride [extracellular] + 2 Na+ [extracellular] -> arginine [cytosol] + chloride [cytosol] + 2 Na+ [cytosol]
   Genes: SLC6A9

188. HMR_5828
   arginine [cytosol] + glycine [extracellular] + Na+ [extracellular] -> arginine [extracellular] + glycine [cytosol] + Na+ [cytosol]
   Genes: SLC7A6
   Evidence: PMID 14770309, 14770310

189. Putrescine Export via Putrescine/Arginine Exchanger, EC 3.6.3.44
   arginine [extracellular] + putrescine [cytosol] -> arginine [cytosol] + putrescine [extracellular]
   Genes: SLC7A7 and SLC3A2

190. HMR_5833
   alanine [extracellular] + arginine [cytosol] + Na+ [extracellular] -> alanine [cytosol] + arginine [extracellular] + Na+ [cytosol]
   Genes: SLC7A6
   Evidence: PMID 14770309, 14770310

191. Transport by Y+Lat-2 into Extracellular Space
   arginine [extracellular] + N1-acetylspermidine [cytosol] -> arginine [cytosol] + N1-acetylspermidine [extracellular]
   Genes: SLC7A6 and SLC3A2
   Evidence: PMID 18660501

192. HMR_5838
   arginine [cytosol] + glutamine [extracellular] + Na+ [extracellular] -> arginine [extracellular] + glutamine [cytosol] + Na+ [cytosol]
   Genes: SLC7A6
   Evidence: PMID 14770309, 14770310

193. HMR_5078
   glutamine [cytosol] <-> glutamine [extracellular]
   Genes: SLC7A2 or SLC7A5 or SLC36A1 or SLC7A1 or SLC43A1 or SLC7A7 or SLC43A2
   Evidence: PMID 12930836, 16288981, 911815, 10049700, 10574970, 11389679, 11557028, 11564694, 12824232, 14574404

194. HMR_5308
   glutamine [extracellular] + Na+ [extracellular] -> glutamine [cytosol] + Na+ [cytosol]
   Genes: SLC1A5 or SLC38A1 or SLC38A2 or SLC38A4
   Evidence: PMID 12845534, 10823827, 11452978, 15632147

195. HMR_5459
   glutamine [cytosol] + glycine [extracellular] <-> glutamine [extracellular] + glycine [cytosol]
   Genes: SLC7A5
   Evidence: PMID 14770309, 14770310

196. HMR_5310
   glutamine [extracellular] + H+ [cytosol] + 2 Na+ [extracellular] -> glutamine [cytosol] + H+ [extracellular] + 2 Na+ [cytosol]
   Genes: SLC38A5

197. HMR_5487
   glutamine [cytosol] + serine [extracellular] <-> glutamine [extracellular] + serine [cytosol]
   Genes: SLC7A5 or SLC3A2
   Evidence: PMID 14770309, 14770310

198. HMR_5488
   glutamine [cytosol] + methionine [extracellular] <-> glutamine [extracellular] + methionine [cytosol]
   Genes: SLC7A5
   Evidence: PMID 14770309, 14770310

199. HMR_5489
   glutamine [cytosol] + tryptophan [extracellular] <-> glutamine [extracellular] + tryptophan [cytosol]
   Genes: SLC7A5
   Evidence: PMID 14770309, 14770310

200. HMR_5490
   glutamine [cytosol] + phenylalanine [extracellular] <-> glutamine [extracellular] + phenylalanine [cytosol]
   Genes: SLC7A5
   Evidence: PMID 14770309, 14770310

201. HMR_5491
   glutamine [cytosol] + tyrosine [extracellular] <-> glutamine [extracellular] + tyrosine [cytosol]
   Genes: SLC7A5
   Evidence: PMID 14770309, 14770310

202. HMR_5492
   cysteine [cytosol] + glutamine [extracellular] <-> cysteine [extracellular] + glutamine [cytosol]
   Genes: SLC7A5 and SLC3A2
   Evidence: PMID 14770309, 14770310

203. HMR_5084
   cysteine [extracellular] -> cysteine [cytosol]
   Genes: SLC7A2 or SLC7A5 or SLC36A1 or SLC7A1 or SLC43A1 or SLC7A7 or SLC43A2
   Evidence: PMID 12930836, 16288981, 911815, 10049700, 10574970, 11389679, 11557028, 11564694, 12824232, 14574404

204. HMR_5465
   cysteine [cytosol] + glycine [extracellular] <-> cysteine [extracellular] + glycine [cytosol]
   Genes: SLC7A5
   Evidence: PMID 14770309, 14770310

205. HMR_5504
   cysteine [cytosol] + serine [extracellular] <-> cysteine [extracellular] + serine [cytosol]
   Genes: SLC7A5
   Evidence: PMID 14770309, 14770310

206. HMR_5515
   cysteine [cytosol] + methionine [extracellular] <-> cysteine [extracellular] + methionine [cytosol]
   Genes: SLC7A5
   Evidence: PMID 14770309, 14770310

207. HMR_5525
   cysteine [cytosol] + tryptophan [extracellular] <-> cysteine [extracellular] + tryptophan [cytosol]
   Genes: SLC7A5
   Evidence: PMID 14770309, 14770310

208. HMR_5534
   cysteine [cytosol] + phenylalanine [extracellular] <-> cysteine [extracellular] + phenylalanine [cytosol]
   Genes: SLC7A5 or ABCA1
   Evidence: PMID 14770309, 14770310

209. HMR_5542
   cysteine [cytosol] + tyrosine [extracellular] <-> cysteine [extracellular] + tyrosine [cytosol]
   Genes: SLC7A5
   Evidence: PMID 14770309, 14770310

210. HMR_5551
   cysteine [cytosol] + proline [extracellular] <-> cysteine [extracellular] + proline [cytosol]
   Genes: SLC7A5
   Evidence: PMID 14770309, 14770310

211. HMR_5552
   asparagine [cytosol] + cysteine [extracellular] <-> asparagine [extracellular] + cysteine [cytosol]
   Genes: SLC7A5
   Evidence: PMID 14770309, 14770310

212. HMR_5088
   asparagine [extracellular] -> asparagine [cytosol]
   Genes: SLC7A2 or SLC7A5 or SLC36A1 or SLC7A1 or SLC43A1 or SLC7A7 or SLC43A2
   Evidence: PMID 12930836, 16288981, 911815, 10049700, 10574970, 11389679, 11557028, 11564694, 12824232, 14574404

213. HMR_5468
   asparagine [cytosol] + glycine [extracellular] <-> asparagine [extracellular] + glycine [cytosol]
   Genes: SLC7A5
   Evidence: PMID 14770309, 14770310

214. HMR_5311
   asparagine [extracellular] + Na+ [extracellular] -> asparagine [cytosol] + Na+ [cytosol]
   Genes: SLC38A1 or SLC38A2 or SLC38A4
   Evidence: PMID 12845534, 10823827, 11452978, 15632147

215. HMR_5495
   asparagine [cytosol] + glutamine [extracellular] <-> asparagine [extracellular] + glutamine [cytosol]
   Genes: SLC7A5
   Evidence: PMID 14770309, 14770310

216. HMR_5313
   asparagine [extracellular] + H+ [cytosol] + 2 Na+ [extracellular] -> asparagine [cytosol] + H+ [extracellular] + 2 Na+ [cytosol]
   Genes: SLC38A5

217. HMR_5507
   asparagine [cytosol] + serine [extracellular] <-> asparagine [extracellular] + serine [cytosol]
   Genes: SLC7A5
   Evidence: PMID 14770309, 14770310

218. HMR_5518
   asparagine [cytosol] + methionine [extracellular] <-> asparagine [extracellular] + methionine [cytosol]
   Genes: SLC7A5
   Evidence: PMID 14770309, 14770310

219. HMR_5528
   asparagine [cytosol] + tryptophan [extracellular] <-> asparagine [extracellular] + tryptophan [cytosol]
   Genes: SLC7A5 or ABCA1
   Evidence: PMID 14770309, 14770310

220. HMR_5537
   asparagine [cytosol] + phenylalanine [extracellular] <-> asparagine [extracellular] + phenylalanine [cytosol]
   Genes: SLC7A5 or ABCA1
   Evidence: PMID 14770309, 14770310

221. HMR_5545
   asparagine [cytosol] + tyrosine [extracellular] <-> asparagine [extracellular] + tyrosine [cytosol]
   Genes: SLC7A5
   Evidence: PMID 14770309, 14770310

222. HMR_5558
   asparagine [cytosol] + leucine [extracellular] <-> asparagine [extracellular] + leucine [cytosol]
   Genes: SLC7A5
   Evidence: PMID 14770309, 14770310

223. HMR_5563
   asparagine [cytosol] + proline [extracellular] <-> asparagine [extracellular] + proline [cytosol]
   Genes: SLC7A5
   Evidence: PMID 14770309, 14770310

224. HMR_5568
   asparagine [cytosol] + valine [extracellular] <-> asparagine [extracellular] + valine [cytosol]
   Genes: SLC7A5
   Evidence: PMID 14770309, 14770310

225. HMR_5569
   asparagine [cytosol] + threonine [extracellular] <-> asparagine [extracellular] + threonine [cytosol]
   Genes: SLC7A5
   Evidence: PMID 14770309, 14770310

226. HMR_5570
   asparagine [cytosol] + homoserine [extracellular] <-> asparagine [extracellular] + homoserine [cytosol]
   Genes: SLC7A5
   Evidence: PMID 14770309, 14770310

227. HMR_5571
   asparagine [cytosol] + isoleucine [extracellular] <-> asparagine [extracellular] + isoleucine [cytosol]
   Genes: SLC7A5
   Evidence: PMID 14770309, 14770310

228. HMR_5752
   asparagine [extracellular] + glycine [cytosol] + Na+ [extracellular] -> asparagine [cytosol] + glycine [extracellular] + Na+ [cytosol]
   Genes: SLC7A6
   Evidence: PMID 14770309, 14770310

229. HMR_5597
   asparagine [cytosol] + glycine [extracellular] + Na+ [extracellular] -> asparagine [extracellular] + glycine [cytosol] + Na+ [cytosol]
   Genes: SLC7A6 or SLC7A5
   Evidence: PMID 14770309, 14770310

230. HMR_5754
   asparagine [extracellular] + glutamine [cytosol] + Na+ [extracellular] -> asparagine [cytosol] + glutamine [extracellular] + Na+ [cytosol]
   Genes: SLC7A6 or SLC1A5
   Evidence: PMID 14770309, 14770310

231. HMR_5627
   asparagine [cytosol] + glutamine [extracellular] + Na+ [extracellular] -> asparagine [extracellular] + glutamine [cytosol] + Na+ [cytosol]
   Genes: SLC7A6 or SLC1A5
   Evidence: PMID 14770309, 14770310

232. HMR_5755
   asparagine [extracellular] + Na+ [extracellular] + serine [cytosol] -> asparagine [cytosol] + Na+ [cytosol] + serine [extracellular]
   Genes: SLC7A6 or SLC1A5
   Evidence: PMID 14770309, 14770310

233. HMR_5642
   asparagine [cytosol] + Na+ [extracellular] + serine [extracellular] -> asparagine [extracellular] + Na+ [cytosol] + serine [cytosol]
   Genes: SLC7A6 or SLC1A5
   Evidence: PMID 14770309, 14770310

234. HMR_5756
   asparagine [extracellular] + methionine [cytosol] + Na+ [extracellular] -> asparagine [cytosol] + methionine [extracellular] + Na+ [cytosol]
   Genes: SLC7A6
   Evidence: PMID 14770309, 14770310

235. HMR_5657
   asparagine [cytosol] + methionine [extracellular] + Na+ [extracellular] -> asparagine [extracellular] + methionine [cytosol] + Na+ [cytosol]
   Genes: SLC7A6 or SLC7A5
   Evidence: PMID 14770309, 14770310

236. HMR_5757
   asparagine [extracellular] + Na+ [extracellular] + tryptophan [cytosol] -> asparagine [cytosol] + Na+ [cytosol] + tryptophan [extracellular]
   Genes: SLC7A6
   Evidence: PMID 14770309, 14770310

237. HMR_5672
   asparagine [cytosol] + Na+ [extracellular] + tryptophan [extracellular] -> asparagine [extracellular] + Na+ [cytosol] + tryptophan [cytosol]
   Genes: SLC7A6 or SLC7A5
   Evidence: PMID 14770309, 14770310

238. HMR_5758
   asparagine [extracellular] + Na+ [extracellular] + phenylalanine [cytosol] -> asparagine [cytosol] + Na+ [cytosol] + phenylalanine [extracellular]
   Genes: SLC7A6
   Evidence: PMID 14770309, 14770310

239. HMR_5687
   asparagine [cytosol] + Na+ [extracellular] + phenylalanine [extracellular] -> asparagine [extracellular] + Na+ [cytosol] + phenylalanine [cytosol]
   Genes: SLC7A6
   Evidence: PMID 14770309, 14770310

240. HMR_5759
   asparagine [extracellular] + Na+ [extracellular] + tyrosine [cytosol] -> asparagine [cytosol] + Na+ [cytosol] + tyrosine [extracellular]
   Genes: SLC7A6
   Evidence: PMID 14770309, 14770310

241. HMR_5702
   asparagine [cytosol] + Na+ [extracellular] + tyrosine [extracellular] -> asparagine [extracellular] + Na+ [cytosol] + tyrosine [cytosol]
   Genes: SLC7A6
   Evidence: PMID 14770309, 14770310

242. HMR_5760
   asparagine [extracellular] + cysteine [cytosol] + Na+ [extracellular] -> asparagine [cytosol] + cysteine [extracellular] + Na+ [cytosol]
   Genes: SLC7A6 or SLC1A5
   Evidence: PMID 14770309, 14770310

243. HMR_5717
   asparagine [cytosol] + cysteine [extracellular] + Na+ [extracellular] -> asparagine [extracellular] + cysteine [cytosol] + Na+ [cytosol]
   Genes: SLC7A6 or SLC1A5 or SLC1A4
   Evidence: PMID 14770309, 14770310

244. HMR_5761
   asparagine [extracellular] + leucine [cytosol] + Na+ [extracellular] -> asparagine [cytosol] + leucine [extracellular] + Na+ [cytosol]
   Genes: SLC7A6
   Evidence: PMID 14770309, 14770310

245. HMR_5732
   asparagine [cytosol] + leucine [extracellular] + Na+ [extracellular] -> asparagine [extracellular] + leucine [cytosol] + Na+ [cytosol]
   Genes: SLC7A6
   Evidence: PMID 14770309, 14770310

246. HMR_5762
   asparagine [extracellular] + Na+ [extracellular] + proline [cytosol] -> asparagine [cytosol] + Na+ [cytosol] + proline [extracellular]
   Genes: SLC7A6
   Evidence: PMID 14770309, 14770310

247. HMR_5747
   asparagine [cytosol] + Na+ [extracellular] + proline [extracellular] -> asparagine [extracellular] + Na+ [cytosol] + proline [cytosol]
   Genes: SLC7A6
   Evidence: PMID 14770309, 14770310

248. HMR_5763
   asparagine [extracellular] + Na+ [extracellular] + valine [cytosol] -> asparagine [cytosol] + Na+ [cytosol] + valine [extracellular]
   Genes: SLC7A6
   Evidence: PMID 14770309, 14770310

249. HMR_5778
   asparagine [cytosol] + Na+ [extracellular] + valine [extracellular] -> asparagine [extracellular] + Na+ [cytosol] + valine [cytosol]
   Genes: SLC7A6
   Evidence: PMID 14770309, 14770310

250. HMR_5764
   asparagine [extracellular] + Na+ [extracellular] + threonine [cytosol] -> asparagine [cytosol] + Na+ [cytosol] + threonine [extracellular]
   Genes: SLC7A6 or SLC1A5
   Evidence: PMID 14770309, 14770310

251. HMR_5793
   asparagine [cytosol] + Na+ [extracellular] + threonine [extracellular] -> asparagine [extracellular] + Na+ [cytosol] + threonine [cytosol]
   Genes: SLC7A6 or SLC1A5
   Evidence: PMID 14770309, 14770310

252. HMR_5765
   asparagine [extracellular] + homoserine [cytosol] + Na+ [extracellular] -> asparagine [cytosol] + homoserine [extracellular] + Na+ [cytosol]
   Genes: SLC7A6
   Evidence: PMID 14770309, 14770310

253. HMR_5808
   asparagine [cytosol] + homoserine [extracellular] + Na+ [extracellular] -> asparagine [extracellular] + homoserine [cytosol] + Na+ [cytosol]
   Genes: SLC7A6
   Evidence: PMID 14770309, 14770310

254. HMR_5766
   asparagine [extracellular] + isoleucine [cytosol] + Na+ [extracellular] -> asparagine [cytosol] + isoleucine [extracellular] + Na+ [cytosol]
   Genes: SLC7A6
   Evidence: PMID 14770309, 14770310

255. HMR_5823
   asparagine [cytosol] + isoleucine [extracellular] + Na+ [extracellular] -> asparagine [extracellular] + isoleucine [cytosol] + Na+ [cytosol]
   Genes: SLC7A6
   Evidence: PMID 14770309, 14770310

256. HMR_5882
   asparagine [extracellular] + lysine [cytosol] + Na+ [extracellular] -> asparagine [cytosol] + lysine [extracellular] + Na+ [cytosol]
   Genes: SLC7A6
   Evidence: PMID 14770309, 14770310

257. HMR_5579
   lysine [cytosol] + ornithine [extracellular] <-> lysine [extracellular] + ornithine [cytosol]
   Genes: SLC7A6 or SLC7A5
   Evidence: PMID 14770309, 14770310

258. HMR_5580
   histidine [cytosol] + lysine [extracellular] <-> histidine [extracellular] + lysine [cytosol]
   Genes: SLC7A6 or SLC7A5
   Evidence: PMID 14770309, 14770310

259. HMR_5070
   histidine [cytosol] <-> histidine [extracellular]
   Genes: SLC7A2 or SLC7A5 or SLC36A1 or SLC7A1 or SLC43A1 or SLC7A7 or SLC43A2
   Evidence: PMID 14770310, 11004451, 15465786, 16082501, 17466261, 7718542, 10049700, 10072483, 10391915, 10574970, 11311135, 11389679, 11557028, 11564694, 11742812, 11827462, 12117417, 12824232, 14574404, 7690540, 9751058, 9759917, 12883891, 16288981, 1904693, 4424190, 6432599, 9868191

260. HMR_5333
   histidine [extracellular] + Na+ [extracellular] -> histidine [cytosol] + Na+ [cytosol]
   Genes: SLC38A2 or SLC38A4
   Evidence: PMID 10823827, 12845534

261. HMR_5585
   histidine [cytosol] + ornithine [extracellular] <-> histidine [extracellular] + ornithine [cytosol]
   Genes: SLC7A6 or SLC7A5
   Evidence: PMID 14770309, 14770310

262. HMR_5586
   citrulline [cytosol] + histidine [extracellular] <-> citrulline [extracellular] + histidine [cytosol]
   Genes: SLC7A6 or SLC7A5
   Evidence: PMID 14770309, 14770310

263. HMR_4849
   citrulline [cytosol] <-> citrulline [extracellular]
   Genes: SLC7A2
   Evidence: PMID 14770310, 11004451, 15465786, 16082501, 17466261, 7718542, 10049700, 10072483, 10391915, 10574970, 11311135, 11389679, 11557028, 11564694, 11742812, 11827462, 12117417, 12824232, 14574404, 7690540, 9751058, 9759917, 12883891, 16288981, 1904693, 4424190, 6432599, 9868191

264. HMR_5581
   citrulline [cytosol] + lysine [extracellular] <-> citrulline [extracellular] + lysine [cytosol]
   Genes: SLC7A6 or SLC7A5
   Evidence: PMID 14770309, 14770310

265. HMR_5827
   glycine [extracellular] + lysine [cytosol] + Na+ [extracellular] -> glycine [cytosol] + lysine [extracellular] + Na+ [cytosol]
   Genes: SLC7A6
   Evidence: PMID 14770309, 14770310

266. HMR_5460
   glycine [cytosol] + serine [extracellular] <-> glycine [extracellular] + serine [cytosol]
   Genes: SLC7A5 or SLC3A2
   Evidence: PMID 14770309, 14770310

267. HMR_5076
   glycine [extracellular] -> glycine [cytosol]
   Genes: SLC7A2 or SLC7A5 or SLC36A1 or SLC7A1 or SLC43A1 or SLC7A7 or SLC43A2
   Evidence: PMID 12930836, 16288981, 911815, 10049700, 10574970, 11389679, 11557028, 11564694, 12824232, 14574404

268. HMR_5461
   glycine [cytosol] + methionine [extracellular] <-> glycine [extracellular] + methionine [cytosol]
   Genes: SLC7A5
   Evidence: PMID 14770309, 14770310

269. HMR_5320
   glycine [extracellular] + Na+ [extracellular] -> glycine [cytosol] + Na+ [cytosol]
   Genes: SLC38A1 or SLC38A2 or SLC38A4
   Evidence: PMID 12845534, 10823827, 11452978, 15632147

270. HMR_5462
   glycine [cytosol] + tryptophan [extracellular] <-> glycine [extracellular] + tryptophan [cytosol]
   Genes: SLC7A5
   Evidence: PMID 14770309, 14770310

271. HMR_5463
   glycine [cytosol] + phenylalanine [extracellular] <-> glycine [extracellular] + phenylalanine [cytosol]
   Genes: SLC7A5
   Evidence: PMID 14770309, 14770310

272. HMR_5464
   glycine [cytosol] + tyrosine [extracellular] <-> glycine [extracellular] + tyrosine [cytosol]
   Genes: SLC7A5
   Evidence: PMID 14770309, 14770310

273. HMR_5466
   glycine [cytosol] + leucine [extracellular] <-> glycine [extracellular] + leucine [cytosol]
   Genes: SLC7A5
   Evidence: PMID 14770309, 14770310

274. HMR_5467
   glycine [cytosol] + proline [extracellular] <-> glycine [extracellular] + proline [cytosol]
   Genes: SLC7A5
   Evidence: PMID 14770309, 14770310

275. HMR_5469
   glycine [cytosol] + valine [extracellular] <-> glycine [extracellular] + valine [cytosol]
   Genes: SLC7A5
   Evidence: PMID 14770309, 14770310

276. HMR_5470
   glycine [cytosol] + threonine [extracellular] <-> glycine [extracellular] + threonine [cytosol]
   Genes: SLC7A5 or SLC3A2
   Evidence: PMID 14770309, 14770310

277. HMR_5471
   glycine [cytosol] + homoserine [extracellular] <-> glycine [extracellular] + homoserine [cytosol]
   Genes: SLC7A5
   Evidence: PMID 14770309, 14770310

278. HMR_5472
   glycine [cytosol] + isoleucine [extracellular] <-> glycine [extracellular] + isoleucine [cytosol]
   Genes: SLC7A5
   Evidence: PMID 14770309, 14770310

279. HMR_5588
   glutamine [cytosol] + glycine [extracellular] + Na+ [extracellular] -> glutamine [extracellular] + glycine [cytosol] + Na+ [cytosol]
   Genes: SLC7A6 or SLC7A5
   Evidence: PMID 14770309, 14770310

280. HMR_5493
   glutamine [cytosol] + leucine [extracellular] <-> glutamine [extracellular] + leucine [cytosol]
   Genes: SLC7A5
   Evidence: PMID 14770309, 14770310

281. HMR_5494
   glutamine [cytosol] + proline [extracellular] <-> glutamine [extracellular] + proline [cytosol]
   Genes: SLC7A5
   Evidence: PMID 14770309, 14770310

282. HMR_5496
   glutamine [cytosol] + valine [extracellular] <-> glutamine [extracellular] + valine [cytosol]
   Genes: SLC7A5
   Evidence: PMID 14770309, 14770310

283. HMR_5497
   glutamine [cytosol] + threonine [extracellular] <-> glutamine [extracellular] + threonine [cytosol]
   Genes: SLC7A5 or SLC3A2
   Evidence: PMID 14770309, 14770310

284. HMR_5498
   glutamine [cytosol] + homoserine [extracellular] <-> glutamine [extracellular] + homoserine [cytosol]
   Genes: SLC7A5
   Evidence: PMID 14770309, 14770310

285. HMR_5499
   glutamine [cytosol] + isoleucine [extracellular] <-> glutamine [extracellular] + isoleucine [cytosol]
   Genes: SLC7A5
   Evidence: PMID 14770309, 14770310

286. HMR_5617
   glutamine [extracellular] + glycine [cytosol] + Na+ [extracellular] -> glutamine [cytosol] + glycine [extracellular] + Na+ [cytosol]
   Genes: SLC7A6 or SLC7A5
   Evidence: PMID 14770309, 14770310

287. HMR_5634
   glutamine [cytosol] + Na+ [extracellular] + serine [extracellular] -> glutamine [extracellular] + Na+ [cytosol] + serine [cytosol]
   Genes: SLC7A6 or SLC1A5
   Evidence: PMID 14770309, 14770310

288. HMR_5619
   glutamine [extracellular] + Na+ [extracellular] + serine [cytosol] -> glutamine [cytosol] + Na+ [cytosol] + serine [extracellular]
   Genes: SLC7A6 or SLC1A5
   Evidence: PMID 14770309, 14770310

289. HMR_5649
   glutamine [cytosol] + methionine [extracellular] + Na+ [extracellular] -> glutamine [extracellular] + methionine [cytosol] + Na+ [cytosol]
   Genes: SLC7A6 or SLC7A5
   Evidence: PMID 14770309, 14770310

290. HMR_5620
   glutamine [extracellular] + methionine [cytosol] + Na+ [extracellular] -> glutamine [cytosol] + methionine [extracellular] + Na+ [cytosol]
   Genes: SLC7A6 or SLC7A5
   Evidence: PMID 14770309, 14770310

291. HMR_5664
   glutamine [cytosol] + Na+ [extracellular] + tryptophan [extracellular] -> glutamine [extracellular] + Na+ [cytosol] + tryptophan [cytosol]
   Genes: SLC7A6 or SLC7A5
   Evidence: PMID 14770309, 14770310

292. HMR_5621
   glutamine [extracellular] + Na+ [extracellular] + tryptophan [cytosol] -> glutamine [cytosol] + Na+ [cytosol] + tryptophan [extracellular]
   Genes: SLC7A6 or SLC7A5
   Evidence: PMID 14770309, 14770310

293. HMR_5679
   glutamine [cytosol] + Na+ [extracellular] + phenylalanine [extracellular] -> glutamine [extracellular] + Na+ [cytosol] + phenylalanine [cytosol]
   Genes: SLC7A6
   Evidence: PMID 14770309, 14770310

294. HMR_5622
   glutamine [extracellular] + Na+ [extracellular] + phenylalanine [cytosol] -> glutamine [cytosol] + Na+ [cytosol] + phenylalanine [extracellular]
   Genes: SLC7A6 or SLC7A5
   Evidence: PMID 14770309, 14770310

295. HMR_5694
   glutamine [cytosol] + Na+ [extracellular] + tyrosine [extracellular] -> glutamine [extracellular] + Na+ [cytosol] + tyrosine [cytosol]
   Genes: SLC7A6
   Evidence: PMID 14770309, 14770310

296. HMR_5623
   glutamine [extracellular] + Na+ [extracellular] + tyrosine [cytosol] -> glutamine [cytosol] + Na+ [cytosol] + tyrosine [extracellular]
   Genes: SLC7A6 or SLC7A5
   Evidence: PMID 14770309, 14770310

297. HMR_5709
   cysteine [extracellular] + glutamine [cytosol] + Na+ [extracellular] -> cysteine [cytosol] + glutamine [extracellular] + Na+ [cytosol]
   Genes: SLC7A6 or SLC1A5 or SLC1A4
   Evidence: PMID 14770309, 14770310

298. HMR_5553
   cysteine [cytosol] + valine [extracellular] <-> cysteine [extracellular] + valine [cytosol]
   Genes: SLC7A5
   Evidence: PMID 14770309, 14770310

299. HMR_5554
   cysteine [cytosol] + threonine [extracellular] <-> cysteine [extracellular] + threonine [cytosol]
   Genes: SLC7A5
   Evidence: PMID 14770309, 14770310

300. HMR_5555
   cysteine [cytosol] + homoserine [extracellular] <-> cysteine [extracellular] + homoserine [cytosol]
   Genes: SLC7A5
   Evidence: PMID 14770309, 14770310

301. HMR_5556
   cysteine [cytosol] + isoleucine [extracellular] <-> cysteine [extracellular] + isoleucine [cytosol]
   Genes: SLC7A5
   Evidence: PMID 14770309, 14770310

302. HMR_5707
   cysteine [extracellular] + glycine [cytosol] + Na+ [extracellular] -> cysteine [cytosol] + glycine [extracellular] + Na+ [cytosol]
   Genes: SLC7A6
   Evidence: PMID 14770309, 14770310

303. HMR_5594
   cysteine [cytosol] + glycine [extracellular] + Na+ [extracellular] -> cysteine [extracellular] + glycine [cytosol] + Na+ [cytosol]
   Genes: SLC7A6 or SLC7A5
   Evidence: PMID 14770309, 14770310

304. HMR_5710
   cysteine [extracellular] + Na+ [extracellular] + serine [cytosol] -> cysteine [cytosol] + Na+ [cytosol] + serine [extracellular]
   Genes: SLC7A6 or SLC1A5 or SLC1A4
   Evidence: PMID 14770309, 14770310

305. HMR_5624
   cysteine [cytosol] + glutamine [extracellular] + Na+ [extracellular] -> cysteine [extracellular] + glutamine [cytosol] + Na+ [cytosol]
   Genes: SLC7A6 or SLC1A5
   Evidence: PMID 14770309, 14770310

306. HMR_5711
   cysteine [extracellular] + methionine [cytosol] + Na+ [extracellular] -> cysteine [cytosol] + methionine [extracellular] + Na+ [cytosol]
   Genes: SLC7A6
   Evidence: PMID 14770309, 14770310

307. HMR_5639
   cysteine [cytosol] + Na+ [extracellular] + serine [extracellular] -> cysteine [extracellular] + Na+ [cytosol] + serine [cytosol]
   Genes: SLC7A6 or SLC1A5 or SLC1A4
   Evidence: PMID 14770309, 14770310

308. HMR_5712
   cysteine [extracellular] + Na+ [extracellular] + tryptophan [cytosol] -> cysteine [cytosol] + Na+ [cytosol] + tryptophan [extracellular]
   Genes: SLC7A6
   Evidence: PMID 14770309, 14770310

309. HMR_5654
   cysteine [cytosol] + methionine [extracellular] + Na+ [extracellular] -> cysteine [extracellular] + methionine [cytosol] + Na+ [cytosol]
   Genes: SLC7A6 or SLC7A5
   Evidence: PMID 14770309, 14770310

310. HMR_5713
   cysteine [extracellular] + Na+ [extracellular] + phenylalanine [cytosol] -> cysteine [cytosol] + Na+ [cytosol] + phenylalanine [extracellular]
   Genes: SLC7A6
   Evidence: PMID 14770309, 14770310

311. HMR_5669
   cysteine [cytosol] + Na+ [extracellular] + tryptophan [extracellular] -> cysteine [extracellular] + Na+ [cytosol] + tryptophan [cytosol]
   Genes: SLC7A6 or SLC7A5
   Evidence: PMID 14770309, 14770310

312. HMR_5714
   cysteine [extracellular] + Na+ [extracellular] + tyrosine [cytosol] -> cysteine [cytosol] + Na+ [cytosol] + tyrosine [extracellular]
   Genes: SLC7A6
   Evidence: PMID 14770309, 14770310

313. HMR_5684
   cysteine [cytosol] + Na+ [extracellular] + phenylalanine [extracellular] -> cysteine [extracellular] + Na+ [cytosol] + phenylalanine [cytosol]
   Genes: SLC7A6
   Evidence: PMID 14770309, 14770310

314. HMR_5715
   cysteine [extracellular] + leucine [cytosol] + Na+ [extracellular] -> cysteine [cytosol] + leucine [extracellular] + Na+ [cytosol]
   Genes: SLC7A6
   Evidence: PMID 14770309, 14770310

315. HMR_5699
   cysteine [cytosol] + Na+ [extracellular] + tyrosine [extracellular] -> cysteine [extracellular] + Na+ [cytosol] + tyrosine [cytosol]
   Genes: SLC7A6
   Evidence: PMID 14770309, 14770310

316. HMR_5716
   cysteine [extracellular] + Na+ [extracellular] + proline [cytosol] -> cysteine [cytosol] + Na+ [cytosol] + proline [extracellular]
   Genes: SLC7A6
   Evidence: PMID 14770309, 14770310

317. HMR_5730
   cysteine [cytosol] + leucine [extracellular] + Na+ [extracellular] -> cysteine [extracellular] + leucine [cytosol] + Na+ [cytosol]
   Genes: SLC7A6
   Evidence: PMID 14770309, 14770310

318. HMR_5718
   cysteine [extracellular] + Na+ [extracellular] + valine [cytosol] -> cysteine [cytosol] + Na+ [cytosol] + valine [extracellular]
   Genes: SLC7A6
   Evidence: PMID 14770309, 14770310

319. HMR_5745
   cysteine [cytosol] + Na+ [extracellular] + proline [extracellular] -> cysteine [extracellular] + Na+ [cytosol] + proline [cytosol]
   Genes: SLC7A6
   Evidence: PMID 14770309, 14770310

320. HMR_5719
   cysteine [extracellular] + Na+ [extracellular] + threonine [cytosol] -> cysteine [cytosol] + Na+ [cytosol] + threonine [extracellular]
   Genes: SLC7A6 or SLC1A5 or SLC1A4 or SLC7A11
   Evidence: PMID 14770309, 14770310

321. HMR_5775
   cysteine [cytosol] + Na+ [extracellular] + valine [extracellular] -> cysteine [extracellular] + Na+ [cytosol] + valine [cytosol]
   Genes: SLC7A6
   Evidence: PMID 14770309, 14770310

322. HMR_5720
   cysteine [extracellular] + homoserine [cytosol] + Na+ [extracellular] -> cysteine [cytosol] + homoserine [extracellular] + Na+ [cytosol]
   Genes: SLC7A6
   Evidence: PMID 14770309, 14770310

323. HMR_5790
   cysteine [cytosol] + Na+ [extracellular] + threonine [extracellular] -> cysteine [extracellular] + Na+ [cytosol] + threonine [cytosol]
   Genes: SLC7A6 or SLC1A5 or SLC1A4
   Evidence: PMID 14770309, 14770310

324. HMR_5721
   cysteine [extracellular] + isoleucine [cytosol] + Na+ [extracellular] -> cysteine [cytosol] + isoleucine [extracellular] + Na+ [cytosol]
   Genes: SLC7A6
   Evidence: PMID 14770309, 14770310

325. HMR_5805
   cysteine [cytosol] + homoserine [extracellular] + Na+ [extracellular] -> cysteine [extracellular] + homoserine [cytosol] + Na+ [cytosol]
   Genes: SLC7A6
   Evidence: PMID 14770309, 14770310

326. HMR_5867
   cysteine [extracellular] + lysine [cytosol] + Na+ [extracellular] -> cysteine [cytosol] + lysine [extracellular] + Na+ [cytosol]
   Genes: SLC7A6
   Evidence: PMID 14770309, 14770310

327. HMR_5820
   cysteine [cytosol] + isoleucine [extracellular] + Na+ [extracellular] -> cysteine [extracellular] + isoleucine [cytosol] + Na+ [cytosol]
   Genes: SLC7A6
   Evidence: PMID 14770309, 14770310

328. HMR_5868
   arginine [cytosol] + cysteine [extracellular] + Na+ [extracellular] -> arginine [extracellular] + cysteine [cytosol] + Na+ [cytosol]
   Genes: SLC7A6
   Evidence: PMID 14770309, 14770310

329. Transport of L-Cysteine with Symport of Sodium And Antiport of Proton by Snat5 Transporter
   cysteine [extracellular] + H+ [cytosol] + Na+ [extracellular] <-> cysteine [cytosol] + H+ [extracellular] + Na+ [cytosol]
   Genes: SLC38A5
   Evidence: PMID 12845534, 18195088

330. HMR_5869
   cysteine [extracellular] + Na+ [extracellular] + ornithine [cytosol] -> cysteine [cytosol] + Na+ [cytosol] + ornithine [extracellular]
   Genes: SLC7A6
   Evidence: PMID 14770309, 14770310

331. HMR_5094
   ornithine [extracellular] -> ornithine [cytosol]
   Genes: SLC7A2 or SLC38A4 or SLC7A1
   Evidence: PMID 14770310, 11004451, 15465786, 16082501, 17466261, 7718542, 10049700, 10072483, 10391915, 10574970, 11311135, 11389679, 11557028, 11564694, 11742812, 11827462, 12117417, 12824232, 14574404, 7690540, 9751058, 9759917, 12883891, 16288981, 1904693, 4424190, 6432599, 9868191

332. HMR_5829
   glycine [extracellular] + Na+ [extracellular] + ornithine [cytosol] -> glycine [cytosol] + Na+ [cytosol] + ornithine [extracellular]
   Genes: SLC7A6
   Evidence: PMID 14770309, 14770310

333. HMR_5632
   glycine [cytosol] + Na+ [extracellular] + serine [extracellular] -> glycine [extracellular] + Na+ [cytosol] + serine [cytosol]
   Genes: SLC7A6 or SLC7A5
   Evidence: PMID 14770309, 14770310

334. HMR_5589
   glycine [extracellular] + Na+ [extracellular] + serine [cytosol] -> glycine [cytosol] + Na+ [cytosol] + serine [extracellular]
   Genes: SLC7A6 or SLC7A5
   Evidence: PMID 14770309, 14770310

335. HMR_5647
   glycine [cytosol] + methionine [extracellular] + Na+ [extracellular] -> glycine [extracellular] + methionine [cytosol] + Na+ [cytosol]
   Genes: SLC7A6 or SLC7A5
   Evidence: PMID 14770309, 14770310

336. HMR_5590
   glycine [extracellular] + methionine [cytosol] + Na+ [extracellular] -> glycine [cytosol] + methionine [extracellular] + Na+ [cytosol]
   Genes: SLC7A6 or SLC7A5
   Evidence: PMID 14770309, 14770310

337. HMR_5662
   glycine [cytosol] + Na+ [extracellular] + tryptophan [extracellular] -> glycine [extracellular] + Na+ [cytosol] + tryptophan [cytosol]
   Genes: SLC7A6 or SLC7A5
   Evidence: PMID 14770309, 14770310

338. HMR_5591
   glycine [extracellular] + Na+ [extracellular] + tryptophan [cytosol] -> glycine [cytosol] + Na+ [cytosol] + tryptophan [extracellular]
   Genes: SLC7A6 or SLC7A5
   Evidence: PMID 14770309, 14770310

339. HMR_5677
   glycine [cytosol] + Na+ [extracellular] + phenylalanine [extracellular] -> glycine [extracellular] + Na+ [cytosol] + phenylalanine [cytosol]
   Genes: SLC7A6
   Evidence: PMID 14770309, 14770310